Cardiolipin Biosynthesis CL(15:0/16:0/i-17:0/23:0) (SMP0279226)

Organism: Mus musculus
Category: Metabolite Pathway / Metabolic

Summary
Cardiolipin (CL) is an important component of the inner mitochondrial membrane where it constitutes about 20% of the total lipid composition. It is essential for the optimal function of numerous enzymes that are involved in mitochondrial energy metabolism (Wikipedia). Cardiolipin biosynthesis occurs mainly in the mitochondria, but there also exists an alternative synthesis route for CDP-diacylglycerol that takes place in the endoplasmic reticulum. This second route may supplement this pathway. All membrane-localized enzymes are coloured dark green in the image. First, dihydroxyacetone phosphate (or glycerone phosphate) from glycolysis is used by the cytosolic enzyme glycerol-3-phosphate dehydrogenase [NAD(+)] to synthesize sn-glycerol 3-phosphate. Second, the mitochondrial outer membrane enzyme glycerol-3-phosphate acyltransferase esterifies an acyl-group to the sn-1 position of sn-glycerol 3-phosphate to form 1-acyl-sn-glycerol 3-phosphate (lysophosphatidic acid or LPA). Third, the enzyme 1-acyl-sn-glycerol-3-phosphate acyltransferase converts LPA into phosphatidic acid (PA or 1,2-diacyl-sn-glycerol 3-phosphate) by esterifying an acyl-group to the sn-2 position of the glycerol backbone. PA is then transferred to the inner mitochondrial membrane to continue cardiolipin synthesis. Fourth, magnesium-dependent phosphatidate cytidylyltransferase catalyzes the conversion of PA into CDP-diacylglycerol. Fifth, CDP-diacylglycerol--glycerol-3-phosphate 3-phosphatidyltransferase synthesizes phosphatidylglycerophosphate (PGP). Sixth, phosphatidylglycerophosphatase and protein-tyrosine phosphatase dephosphorylates PGP to form phosphatidylglycerol (PG). Last, cardiolipin synthase catalyzes the synthesis of cardiolipin by transferring a phosphatidyl group from a second CDP-diacylglycerol to PG. It requires a divalent metal cation cofactor.

References
PMID 3027100, PMID 3755721, PMID 3015943, PMID 1721057, PMID 16682971, PMID 16141072